Cardiolipin Biosynthesis CL(i-14:0/i-17:0/i-16:0/i-19:0) (SMP0063421, PW064380)

Organism: Homo sapiens
Category: Disease

Summary
Cardiolipin (CL) is an important component of the inner mitochondrial membrane where it constitutes about 20% of the total lipid composition. It is essential for the optimal function of numerous enzymes that are involved in mitochondrial energy metabolism. (Wikipedia) Cardiolipin biosynthesis occurs mainly in the mitochondria, but there also exists an alternative synthesis route for CDP-diacylglycerol that takes place in the endoplasmic reticulum. This second route may supplement this pathway. All membrane-localized enzymes are coloured dark green in the image. First, dihydroxyacetone phosphate (or glycerone phosphate) from glycolysis is used by the cytosolic enzyme glycerol-3-phosphate dehydrogenase [NAD(+)] to synthesize sn-glycerol 3-phosphate. Second, the mitochondrial outer membrane enzyme glycerol-3-phosphate acyltransferase esterifies an acyl-group to the sn-1 position of sn-glycerol 3-phosphate to form 1-acyl-sn-glycerol 3-phosphate (lysophosphatidic acid or LPA). Third, the enzyme 1-acyl-sn-glycerol-3-phosphate acyltransferase converts LPA into phosphatidic acid (PA or 1,2-diacyl-sn-glycerol 3-phosphate) by esterifying an acyl-group to the sn-2 position of the glycerol backbone. PA is then transferred to the inner mitochondrial membrane to continue cardiolipin synthesis. Fourth, magnesium-dependent phosphatidate cytidylyltransferase catalyzes the conversion of PA into CDP-diacylglycerol. Fifth, CDP-diacylglycerol--glycerol-3-phosphate 3-phosphatidyltransferase synthesizes phosphatidylglycerophosphate (PGP). Sixth, phosphatidylglycerophosphatase and protein-tyrosine phosphatase dephosphorylates PGP to form phosphatidylglycerol (PG). Last, cardiolipin synthase catalyzes the synthesis of cardiolipin by transferring a phosphatidyl group from a second CDP-diacylglycerol to PG. It requires a divalent metal cation cofactor. Newly synthesized cardiolipins undergo remodeling, a process carried out by the enzyme tafazzin. A mutated tafazzin gene disrupts this post-synthetic remodeling and causes Barth syndrome (BTHS), an X-linked human disease (PMID: 16973164). BTHS patients seem to lack acyl specificity and consequently, many potential cardiolipin species can exist (PMID: 16226238).

Steps
1. NADH + Dihydroxyacetone phosphate + Hydrogen Ion => NAD + Glycerol 3-phosphate; catalysed by Glycerol-3-phosphate dehydrogenase [NAD(+)], cytoplasmic (GPD1)
2. Isotetradecanoyl-CoA + Glycerol 3-phosphate => Coenzyme A + LPA(i-14:0/0:0); catalysed by Glycerol-3-phosphate acyltransferase 1, mitochondrial (GPAM)
3. LPA(i-14:0/0:0) + Isoheptadecanoyl-CoA => Coenzyme A + PA(i-14:0/i-17:0); catalysed by 1-acyl-sn-glycerol-3-phosphate acyltransferase epsilon (AGPAT5)
4. Cytidine triphosphate + PA(i-14:0/i-17:0) => CDP-DG(i-14:0/i-17:0) + Pyrophosphate; catalysed by Phosphatidate cytidylyltransferase 2 (CDS2); EC 2.7.7.41
5. CDP-DG(i-14:0/i-17:0) + Glycerol 3-phosphate => Cytidine monophosphate + PGP(i-14:0/i-17:0); catalysed by CDP-diacylglycerol--glycerol-3-phosphate 3-phosphatidyltransferase, mitochondrial (PGS1); EC 2.7.8.5
6. PGP(i-14:0/i-17:0) + Water => PG(i-14:0/i-17:0) + Phosphate; catalysed by Phosphatidylglycerophosphatase and protein-tyrosine phosphatase 1 (PTPMT1)
7. PG(i-14:0/i-17:0) + CDP-DG(i-16:0/i-19:0) => Cytidine monophosphate + CL(i-14:0/i-17:0/i-16:0/i-19:0); catalysed by Cardiolipin synthase (CRLS1)

Linked pathways
Glycolysis via Dihydroxyacetone phosphate

Proteins
Phosphatidate cytidylyltransferase 2 (CDS2, O95674); Cardiolipin synthase (CRLS1, Q9UJA2); CDP-diacylglycerol--glycerol-3-phosphate 3-phosphatidyltransferase, mitochondrial (PGS1, Q32NB8); Glycerol-3-phosphate acyltransferase 1, mitochondrial (GPAM, Q9HCL2); Glycerol-3-phosphate dehydrogenase [NAD(+)], cytoplasmic (GPD1, P21695); Phosphatidylglycerophosphatase and protein-tyrosine phosphatase 1 (PTPMT1, Q8WUK0); 1-acyl-sn-glycerol-3-phosphate acyltransferase epsilon (AGPAT5, Q9NUQ2)

Metabolites
CDP-DG(i-14:0/i-17:0); CDP-DG(i-16:0/i-19:0); CL(i-14:0/i-17:0/i-16:0/i-19:0); Coenzyme A; Cytidine monophosphate; Cytidine triphosphate; Dihydroxyacetone phosphate; Glycerol 3-phosphate; Hydrogen Ion; Isoheptadecanoyl-CoA; Isotetradecanoyl-CoA; LPA(i-14:0/0:0); NAD; NADH; PA(i-14:0/i-17:0); PG(i-14:0/i-17:0); PGP(i-14:0/i-17:0); Phosphate; Pyrophosphate; Water

References
PMID 16678169, PMID 21173190, PMID 22409430, PMID 18238778, PMID 16460752, PMID 24549054, PMID 7772607, PMID 14702039, PMID 17974005